One subsystem of 242231.10 (emmamglass/PATHGENN), a genome-scale metabolic model of Neisseria gonorrhoeae FA 1090: 11 reactions and 10 genes.
The model file names no subsystems; reactions are grouped by the subsystem or pathway that their identifiers have in BiGG, VMH, KEGG or MetaCyc, so a group may be only a fragment of its pathway.
Gene identifiers with a prefix, such as ngk:NGK_2475, appear to be sequence matches in KEGG and can belong to other species.

1. 1-Deoxy-D-xylulose-5-phosphate isomeroreductase, EC 1.1.1.267
   NADP + 2-C-methyl-D-erythritol4-phosphate <-> NADPH + 1-deoxy-D-xylulose5-phosphate + H+  (cytosol)
   Genes: ngk:NGK_2475

2. Cdp-Me Kinase, EC 2.7.1.148
   4--cytidine5-diphospho-2-C-methyl-D-erythritol + ATP <-> 2-phospho-4--cytidine5-diphospho-2-C-methyl-D-erythritol + ADP + H+  (cytosol)
   Genes: ngo:NGO0440

3. (E)-4-hydroxy-3-methylbut-2-en-1-yl-diphosphate:oxidized ferredoxin, EC 1.17.7.1
   2-C-methyl-D-erythritol2-4-cyclodiphosphate + 2 Reducedferredoxin + 2 H+ <-> 1-Hydroxy-2-methyl-2-butenyl 4-diphosphate + 2 Oxidizedferredoxin + H2O  (cytosol)
   Genes: ngo:NGO0594

4. (E)-4-hydroxy-3-methylbut-2-en-1-yl diphosphate reductase, EC 1.17.1.2
   NADH + H+ + 1-Hydroxy-2-methyl-2-butenyl 4-diphosphate -> H2O + NAD + DMAPP  (cytosol)
   Genes: ngo:NGO0072 or sth:STH1670

5. Isopentenylpyrophosphate Isomerase, EC 5.3.3.2
   Isopentenyldiphosphate <-> DMAPP  (cytosol)
   Genes: dcb:C3Y92_08365

6. (2E,6E)-farnesyl diphosphate synthetase, EC 2.5.1.1
   Isopentenyldiphosphate + DMAPP -> PPi + H+ + Geranyldiphosphate  (cytosol)
   Genes: ngo:NGO1735

7. (2E,6E)-farnesyl diphosphate synthase, EC 2.5.1.10
   Geranyldiphosphate + Isopentenyldiphosphate -> PPi + H+ + Farnesyldiphosphate  (cytosol)
   Genes: ngo:NGO1735

8. (2E,6E)-Farnesyl-Diphosphate:Isopentenyl-Diphosphate Farnesyltranstransferase (Adding 5 Isopentenyl Units), EC 2.5.1.90
   5 Isopentenyldiphosphate + Farnesyldiphosphate -> 5 PPi + 5 H+ + Farnesylfarnesylgeraniol  (cytosol)
   Genes: ngo:NGO1675

9. (E)-4-hydroxy-3-methylbut-2-en-1-yl diphosphate reductase, EC 1.17.1.2
   NADPH + H+ + 1-Hydroxy-2-methyl-2-butenyl 4-diphosphate -> H2O + NADP + Isopentenyldiphosphate  (cytosol)
   Genes: ngo:NGO0072 or sth:STH1670

10. Di-Trans,Poly-Cis-Decaprenyl-Diphosphate:Isopentenyl-Diphosphate, EC 2.5.1.31
   trans,trans,cis-Geranylgeranyl diphosphate + 7 Isopentenyldiphosphate -> Bactoprenyl diphosphate + 7 PPi + 7 H+  (cytosol)
   Genes: ngo:NGO1797

11. 2-C-methyl-D-erythritol 2,4-cyclodiphosphate synthase, EC 4.6.1.12
   CMP + 2-C-methyl-D-erythritol2-4-cyclodiphosphate -> 2-phospho-4--cytidine5-diphospho-2-C-methyl-D-erythritol  (cytosol)
   Genes: ngk:NGK_0825

Genes: ngk:NGK_2475, ngo:NGO0440, ngo:NGO1675, ngo:NGO1797, ngo:NGO0594, ngk:NGK_0825, dcb:C3Y92_08365, ngo:NGO0072, sth:STH1670, ngo:NGO1735

Subsystem: Terpenoid backbone biosynthesis